Biotin metabolism in Homo sapiens
Subsystem of HepG2model (SysBioChalmers/EnzymeConstrained_humanModels), a genome-scale metabolic model of Homo sapiens. It holds 9 reactions and 4 genes.

1. HMR_7662, EC 3.5.1.12
   biocytin + H2O => biotin + lysine  (nucleus)
   Genes: BTD

2. HMR_7663, EC 3.5.1.12
   biocytin + H2O => biotin + lysine  (extracellular)
   Genes: BTD

3. HMR_7661, EC 3.5.1.12
   biocytin + H2O => biotin + lysine  (cytosol)
   Genes: BTD

4. HMR_7668, EC 6.3.4.9, 6.3.4.10, 6.3.4.11, 6.3.4.15
   ATP + biotin => biotinyl-5-AMP + PPi  (cytosol)
   Genes: HLCS

5. HMR_7670, EC 6.3.4.9, 6.3.4.10, 6.3.4.11, 6.3.4.15
   apoC-lys + biotinyl-5-AMP => AMP + apoC-lys_btn  (cytosol)
   Genes: HLCS

6. HMR_7671, EC 3.4.-.-
   apoC-lys_btn + H2O => m00185c + biocytin  (cytosol)

7. HMR_7669
   m00185c + lysine => apoC-lys + H2O  (cytosol)

8. HMR_7672, EC 6.3.4.14
   apoC-lys_btn + ATP + HCO3- => ADP + carboxybiotin-carboxyl-carrier + Pi  (cytosol)
   Genes: ACACB or ACACA

9. HMR_7673, EC 6.4.1.2
   acetyl-CoA + carboxybiotin-carboxyl-carrier + H+ => apoC-lys_btn + malonyl-CoA  (cytosol)
   Genes: ACACB or ACACA